Histidine metabolism in an organism or community that the file does not name
Subsystem of SRR9220240.asm1 (Gibbons-Lab/2021_microbiome_course_data), a genome-scale metabolic model of an organism or community that the file does not name. It holds 13 reactions and 15 genes.
The model file names no subsystems; reactions are grouped by the subsystem or pathway that their identifiers have in BiGG, VMH, KEGG or MetaCyc, so a group may be only a fragment of its pathway.

1. Phosphoribosylpyrophosphate synthetase, EC 2.7.6.1
   ATP + Alpha-D-Ribose 5-phosphate <-> AMP + H+ + 5-Phospho-alpha-D-ribose 1-diphosphate  (cytosol)
   Genes: k141_345_44 or k141_929_125
   MetaNetX MNXR103215

2. ATP phosphoribosyltransferase, EC 2.4.2.17
   ATP + 5-Phospho-alpha-D-ribose 1-diphosphate -> Diphosphate + 1-(5-Phosphoribosyl)-ATP  (cytosol)
   Genes: k141_1087_223
   Rhea 18473, 18474; KEGG R01071; MetaNetX MNXR96132

3. Phosphoribosyl-ATP pyrophosphatase, EC 3.6.1.31
   H2O + 1-(5-Phosphoribosyl)-ATP -> H+ + Diphosphate + 1-(5-Phosphoribosyl)-AMP  (cytosol)
   Genes: k141_1087_216 or k141_1087_222 or k141_1250_129
   Rhea 22828, 22829; KEGG R04035; MetaNetX MNXR103155

4. Phosphoribosyl-AMP cyclohydrolase, EC 3.5.4.19
   H2O + 1-(5-Phosphoribosyl)-AMP -> 1-(5-Phosphoribosyl)-5-[(5-phosphoribosylamino)methylideneamino]imidazole-4-carboxamide  (cytosol)
   Genes: k141_1087_216 or k141_1087_222
   Rhea 20049, 20050; KEGG R04037; MetaNetX MNXR103154

5. 1-(5-phosphoribosyl)-5-[(5-phosphoribosylamino)methylideneamino)imidazole-4-carboxamide isomerase, EC 5.3.1.16
   1-(5-Phosphoribosyl)-5-[(5-phosphoribosylamino)methylideneamino]imidazole-4-carboxamide <-> 5-[(5-phospho-1-deoxyribulos-1-ylamino)methylideneamino]-1-(5-phosphoribosyl)imidazole-4-carboxamide  (cytosol)
   Genes: k141_1087_218
   Rhea 15469, 15470; KEGG R04640; MetaNetX MNXR103169

6. Imidazole-glycerol-3-phosphate synthase, EC 2.4.2.-, 4.1.3.-
   L-Glutamine + 5-[(5-phospho-1-deoxyribulos-1-ylamino)methylideneamino]-1-(5-phosphoribosyl)imidazole-4-carboxamide -> 5-Amino-1-(5-Phospho-D-ribosyl)imidazole-4-carboxamide + D-erythro-1-(Imidazol-4-yl)glycerol 3-phosphate + L-Glutamate + H+  (cytosol)
   Genes: k141_1087_217 or k141_1087_219 or (k141_1087_217 and k141_1087_219)
   Rhea 24793, 24794; KEGG R04558; MetaNetX MNXR100811

7. Imidazoleglycerol-phosphate dehydratase, EC 4.2.1.19
   D-erythro-1-(Imidazol-4-yl)glycerol 3-phosphate -> H2O + 3-(Imidazol-4-yl)-2-oxopropyl phosphate  (cytosol)
   Genes: k141_1087_220 or k141_43_2
   Rhea 11040, 11041; KEGG R03457; MetaNetX MNXR100813

8. Histidinol-phosphate transaminase, EC 2.6.1.9
   L-Glutamate + 3-(Imidazol-4-yl)-2-oxopropyl phosphate -> 2-Oxoglutarate + L-Histidinol phosphate  (cytosol)
   Genes: k141_1086_130 or k141_1087_221 or k141_1183_18
   Rhea 23744, 23745; KEGG R03243; MetaNetX MNXR95852

9. Histidinol-phosphatase, EC 3.1.3.15
   H2O + L-Histidinol phosphate -> L-Histidinol + Phosphate  (cytosol)
   Genes: k141_1087_220 or k141_2010_139
   Rhea 14465, 14466; KEGG R03013; MetaNetX MNXR100642

10. Histidinol dehydrogenase, cytosol, EC 1.1.1.23
   H2O + L-Histidinol + 2 NAD+ -> 3 H+ + L-Histidine + 2 NADH  (cytosol)
   Genes: k141_1087_222
   Rhea 20641, 20642; KEGG R01158; MetaNetX MNXR100587

11. Histidinol dehydrogenase, EC 1.1.1.23
   H2O + L-Histidinol + 2 NAD+ -> 3 H+ + L-Histidine + 2 NADH  (cytosol)
   Genes: k141_1087_222
   Rhea 20641, 20642; KEGG R01158; MetaNetX MNXR100587

12. Histidinol dehydrogenase step (Histidinal forming)
   L-Histidinol + NAD+ <-> H+ + L-histidinal + NADH  (cytosol)
   Genes: k141_1087_222

13. Histidinol dehydrogenase (histidine forming)
   H2O + L-histidinal + NAD+ -> 2 H+ + L-Histidine + NADH  (cytosol)
   Genes: k141_1087_222

Genes: k141_1087_223, k141_1087_222, k141_1087_220, k141_2010_139, k141_1086_130, k141_1087_221, k141_1183_18, k141_1087_217, k141_1087_219, k141_43_2, k141_1087_216, k141_1250_129, k141_1087_218, k141_345_44, k141_929_125